Arachidonic acid metabolism in Rhodobacter sphaeroides (strain ATCC 17029 / ATH 2.4.9)
Subsystem of Path2Models BMID000000141445, a genome-scale metabolic model of Rhodobacter sphaeroides (strain ATCC 17029 / ATH 2.4.9). It holds 5 reactions and 6 genes.
The model assigns no subsystems; reactions are grouped by the KEGG pathway of their KEGG reaction, so a group may be only a fragment of its pathway. Arrows are two-way because the pipeline did not curate directions.

1. Glutathione: 15-HPETE oxidoreductase, EC 1.11.1.9
   15(S)-HPETE(1-) + 2 glutathione <=> glutathione disulfide(2-) + H2O + 15(S)-HETE(1-)  (intracellular)
   Genes: Rsph17029_1053

2. Glutathione: 5-HPETE oxidoreductase, EC 1.11.1.9
   2 glutathione + 5(S)-HPTE <=> glutathione disulfide(2-) + H2O + 5-hydroxy-6E,8Z,11Z,14Z-icosatetraenoate  (intracellular)
   Genes: Rsph17029_1053

3. reduced acceptor:prostaglandin G2 oxidoreductase, EC 1.14.99.1
   H2O + prostaglandin H2(1-) + an oxidized electron acceptor <=> AH2 + PGG2  (intracellular)
   Genes: Rsph17029_3626

4. Arachidonate:oxygen oxidoreductase, EC 1.14.99.1, 5.3.99.2
   arachidonate + 2 dioxygen <=> PGG2  (intracellular)
   Genes: Rsph17029_3626

5. (5-Glutamyl)-peptide:amino-acid 5-glutamyltransferase, EC 2.3.2.2
   H(+) + an L-amino acid + leukotriene C4 <=> 5-L-glutamyl amino acid + leukotriene D4  (intracellular)
   Genes: Rsph17029_0149 or Rsph17029_4005 or MetaCyc_GHC8_4073_MONOMER or MetaCyc_GHC8_155_MONOMER